AGORA2 Klebsiella pneumoniae NTUH K2044: Terpenoid backbone biosynthesis
Organism: Klebsiella pneumoniae NTUH K2044
19 reactions and 18 genes.
Reactions are grouped by the subsystem they have in other AGORA2 strains.

1. 1-deoxy-D-xylulose 5-phosphate synthase, EC 4.1.3.37
   Glyceraldehyde 3-phosphate + H+ + Pyruvate → CO2 + 1-deoxy-D-xylulose 5-phosphate  (cytoplasm)
   Genes: 484021.4.1075.peg

2. 1-deoxy-D-xylulose reductoisomerase, reversible, EC 1.1.1.267
   1-deoxy-D-xylulose 5-phosphate + H+ + NADPH ⇌ 2-C-methyl-D-erythritol 4-phosphate + NADP+  (cytoplasm)
   Genes: KP1_RS04910 or WP_004178642.1

3. 2-C-methyl-D-erythritol 4-phosphate cytidylyltransferase, EC 2.7.7.60
   2-C-methyl-D-erythritol 4-phosphate + CTP + H+ → 4-(cytidine 5-diphospho)-2-C-methyl-D-erythritol + Diphosphate  (cytoplasm)
   Genes: KP1_RS20445 or WP_009485534.1

4. 4-(cytidine 5-diphospho)-2-C-methyl-D-erythritol kinase, EC 2.7.1.148
   4-(cytidine 5-diphospho)-2-C-methyl-D-erythritol + ATP → 2-phospho-4-(cytidine 5-diphospho)-2-C-methyl-D-erythritol + ADP + H+  (cytoplasm)
   Genes: KP1_RS15645

5. 2-C-methyl-D-erythritol 2,4-cyclodiphosphate synthase, EC 4.6.1.12
   2-phospho-4-(cytidine 5-diphospho)-2-C-methyl-D-erythritol → 2-C-methyl-D-erythritol 2,4-cyclodiphosphate + CMP  (cytoplasm)
   Genes: KP1_RS20440 or WP_004181093.1

6. 2C-methyl-D-erythritol 2,4 cyclodiphosphate dehydratase, EC 1.17.7.1
   2-C-methyl-D-erythritol 2,4-cyclodiphosphate + NADH → 1-hydroxy-2-methyl-2-(E)-butenyl 4-diphosphate + H2O + NAD+  (cytoplasm)
   Genes: KP1_RS19085

7. 1-hydroxy-2-methyl-2-(E)-butenyl 4-diphosphate reductase (dmpp), EC 1.17.1.2
   1-hydroxy-2-methyl-2-(E)-butenyl 4-diphosphate + H+ + NADH → Dimethylallyl diphosphate + H2O + NAD+  (cytoplasm)
   Genes: WP_014908021.1 or KP1_RS04070

8. Dimethylallyl-diphosphate:aspulvinone-E dimethylallyltransferase
   Aspulvinone E + 2 Dimethylallyl diphosphate ⇌ Aspulvinone H + 2 Diphosphate  (cytoplasm)
   Genes: KP1_RS01425

9. 4-hydroxy-3-methylbut-2-enyl diphosphate reductase (NADP), reversible, EC 1.17.1.2
   1-hydroxy-2-methyl-2-(E)-butenyl 4-diphosphate + H+ + NADPH ⇌ Dimethylallyl diphosphate + H2O + NADP+  (cytoplasm)
   Genes: WP_014908021.1 or KP1_RS04070

10. dimethylallyl-diphosphate:leachianone-G 2-dimethylallyltransferase
   Dimethylallyl diphosphate + Leachianone G ⇌ Diphosphate + Sophoraflavanone G  (cytoplasm)
   Genes: KP1_RS02195

11. dimethylallyl-diphosphate:naringenin 8-dimethylallyltransferase
   Dimethylallyl diphosphate + Naringenin ⇌ Flavaprenin + Diphosphate  (cytoplasm)
   Genes: WP_009309732.1 or KP1_RS00405

12. 1-hydroxy-2-methyl-2-(E)-butenyl 4-diphosphate reductase (ipdp), EC 1.17.1.2
   1-hydroxy-2-methyl-2-(E)-butenyl 4-diphosphate + H+ + NADH → H2O + Isopentenyl diphosphate + NAD+  (cytoplasm)
   Genes: KP1_RS04070 or WP_014908021.1

13. geranylgeranyltranstransferase, EC 2.5.1.81
   2-trans,6-trans,10-trans-geranylgeranyl diphosphate(3-) + Isopentenyl diphosphate → all-trans-Pentaprenyl diphosphate + Diphosphate  (cytoplasm)
   Genes: KP1_RS22880 or WP_004144907.1

14. trans-pentaprenyltranstransferase, EC 2.5.1.90
   Isopentenyl diphosphate + all-trans-Pentaprenyl diphosphate → all-trans-Hexaprenyl diphosphate + Diphosphate  (cytoplasm)
   Genes: KP1_RS22880 or WP_004144907.1

15. trans-hexaprenyltranstransferase, EC 2.5.1.30
   all-trans-Hexaprenyl diphosphate + Isopentenyl diphosphate → all-trans-Heptaprenyl diphosphate + Diphosphate  (cytoplasm)
   Genes: WP_004144907.1 or KP1_RS22880

16. all-trans-Heptaprenyltransferase, EC 2.5.1.90
   all-trans-Heptaprenyl diphosphate + Isopentenyl diphosphate → all-trans-Octaprenyl diphosphate + Diphosphate  (cytoplasm)
   Genes: KP1_RS22880 or WP_004144907.1

17. isopentenyl-diphosphateNAD(P)+ oxidoreductase, EC 1.17.1.2
   1-hydroxy-2-methyl-2-(E)-butenyl 4-diphosphate + H+ + NADPH → H2O + Isopentenyl diphosphate + NADP+  (cytoplasm)
   Genes: KP1_RS04070 or WP_014908021.1

18. S-prenyl-L-cysteine:oxygen oxidoreductase
   H2O + O2 + Prenyl-L-cysteine → L-cysteine + Hydrogen peroxide + Prenal  (cytoplasm)
   Genes: WP_004177674.1

19. solanesyl-diphosphate:4-hydroxybenzoate nonaprenyltransferase
   4-hydroxybenzoate + all-trans-Nonaprenyl diphosphate; solanesyl diphosphate ⇌ Nonaprenyl-4-hydroxybenzoate + Diphosphate  (cytoplasm)
   Genes: KP1_RS01425

Genes: KP1_RS15645, KP1_RS01425, WP_014908021.1, KP1_RS04070, KP1_RS04910, WP_004178642.1, 484021.4.1075.peg, KP1_RS22880, WP_004144907.1, KP1_RS02195, KP1_RS19085, KP1_RS20440, WP_004181093.1, KP1_RS20445, WP_009485534.1, WP_009309732.1, KP1_RS00405, WP_004177674.1